A KEGG organism pathway
Organism: Serratia surfactantfaciens (Prokaryotes > Bacteria > Enterobacteria > Serratia)
Derived from the reference map by orthology, which does not show that the pathway is active here.
Only part of this genome's gene assignments is listed here. (part 2 of 2)

[Further reactions]
* Pyruvate <=> Phosphoenolpyruvate. ATP + Pyruvate + H2O <=> AMP + Phosphoenolpyruvate + Orthophosphate (R00199, EC 2.7.9.2). Catalysed by pyruvate, water dikinase: ATE40_007725.
* Pyruvate <=> Phosphoenolpyruvate. ATP + Pyruvate <=> ADP + Phosphoenolpyruvate (R00200, EC 2.7.1.40). Catalysed by pyruvate kinase: ATE40_007795, ATE40_010535.
* Pyruvate <=> Acetyl-CoA. Pyruvate + CoA + NAD+ <=> Acetyl-CoA + CO2 + NADH + H+ (R00209, EC 1.2.1.104). Catalysed by pyruvate dehydrogenase E1 component: ATE40_011755, ATE40_017310; dihydrolipoyl dehydrogenase: ATE40_017300, ATE40_020135; pyruvate dehydrogenase E2 component (dihydrolipoyllysine-residue acetyltransferase): aceF (ATE40_017305).
* Pyruvate <=> Acetyl-CoA. 2 Reduced ferredoxin + Acetyl-CoA + CO2 + 2 H+ <=> 2 Oxidized ferredoxin + Pyruvate + CoA (R01196, EC 1.2.7.1). Catalysed by pyruvate-ferredoxin/flavodoxin oxidoreductase: ATE40_009680.
* L-Tyrosine <=> 3-(4-Hydroxyphenyl)pyruvate. L-Tyrosine + 2-Oxoglutarate <=> 3-(4-Hydroxyphenyl)pyruvate + L-Glutamate (R00734, EC 2.6.1.1, 2.6.1.57, 2.6.1.9). Catalysed by aspartate aminotransferase: ATE40_005350; histidinol-phosphate aminotransferase: ATE40_004765; aromatic-amino-acid transaminase: ATE40_012070, ATE40_018625.
* 2,3-Dihydroxybenzoate <=> Enterochelin. 6 ATP + 3 2,3-Dihydroxybenzoate + 3 L-Serine <=> Enterochelin + 6 AMP + 6 Diphosphate (R07644, EC 6.3.2.14). Catalysed by enterobactin synthetase component D / holo-[acyl-carrier protein] synthase: ATE40_012600; 2,3-dihydroxybenzoate---[aryl-carrier protein] ligase: entE (ATE40_022325).
* L-Valine <=> 3-Methyl-2-oxobutanoic acid. L-Valine + Pyruvate <=> 3-Methyl-2-oxobutanoic acid + L-Alanine (R01215, EC 2.6.1.66). Catalysed by alanine-synthesizing transaminase: ATE40_013715.
* 2-Oxoglutarate <=> Succinyl-CoA. 2-Oxoglutarate + CoA + NAD+ <=> Succinyl-CoA + CO2 + NADH + H+ (R08549, EC 1.2.1.105). Catalysed by 2-oxoglutarate dehydrogenase E1 component: ATE40_002900; dihydrolipoyl dehydrogenase: ATE40_017300, ATE40_020135; 2-oxoglutarate dehydrogenase E2 component (dihydrolipoamide succinyltransferase): ATE40_002905.
* L-Glutamate <=> 2-Oxoglutarate. 2 L-Glutamate + NADP+ <=> L-Glutamine + 2-Oxoglutarate + NADPH + H+ (R00114, EC 1.4.1.13). Catalysed by glutamate synthase (NADPH) large chain: ATE40_018070; glutamate synthase (NADPH) small chain: ATE40_018075.
* L-Glutamate <=> N-Acetyl-L-glutamate. Acetyl-CoA + L-Glutamate <=> CoA + N-Acetyl-L-glutamate (R00259, EC 2.3.1.1). Catalysed by amino-acid N-acetyltransferase: ATE40_016370.
* N-Acetyl-L-glutamate <=> N-Acetyl-L-glutamate 5-phosphate. ATP + N-Acetyl-L-glutamate <=> ADP + N-Acetyl-L-glutamate 5-phosphate (R02649, EC 2.7.2.8). Catalysed by acetylglutamate kinase: ATE40_020155.
* L-Glutamate + L-Aspartate 4-semialdehyde <=> 2-Oxoglutarate + L-2,4-Diaminobutanoate (R06977, EC 2.6.1.76). Catalysed by diaminobutyrate-2-oxoglutarate transaminase: ATE40_008800.
* Heme <=> Heme O. Heme + H2O + trans,trans-Farnesyl diphosphate <=> Heme O + Diphosphate (R07411, EC 2.5.1.141). Catalysed by heme o synthase: ATE40_001845.
* 3-Phospho-D-glycerate <=> 3-Phospho-D-glyceroyl phosphate. ATP + 3-Phospho-D-glycerate <=> ADP + 3-Phospho-D-glyceroyl phosphate (R01512, EC 2.7.2.3). Catalysed by phosphoglycerate kinase: ATE40_016955.
* L-Serine <=> L-Cysteine. L-Serine + Hydrogen sulfide <=> L-Cysteine + H2O (R00891, EC 4.2.1.22). Catalysed by cystathionine beta-synthase: ATE40_004840.
* L-Serine <=> L-Cystathionine. L-Serine + L-Homocysteine <=> L-Cystathionine + H2O (R01290, EC 4.2.1.22). Catalysed by cystathionine beta-synthase: ATE40_004840.
* L-Cystathionine <=> L-Homocysteine. L-Cystathionine + H2O <=> L-Homocysteine + Ammonia + Pyruvate (R01286, EC 4.4.1.13). Catalysed by cysteine-S-conjugate beta-lyase: ATE40_017595; cysteine-S-conjugate beta-lyase: ATE40_010645.
* 2-Oxo-5-methylthiopentanoic acid <=> Homomethionine. 2-Oxo-5-methylthiopentanoic acid + L-Amino acid <=> Homomethionine + 2-Oxo acid (R08622, EC 2.6.1.-). Catalysed by branched-chain amino acid aminotransferase: ATE40_020050.
* D-Glycerate <=> 2-Phospho-D-glycerate. D-Glycerate + ATP <=> 2-Phospho-D-glycerate + ADP (R08572, EC 2.7.1.165). Catalysed by glycerate 2-kinase: ATE40_002110, ATE40_002290.
* 2-Phospho-D-glycerate <=> Phosphoenolpyruvate. 2-Phospho-D-glycerate <=> Phosphoenolpyruvate + H2O (R00658, EC 4.2.1.11). Catalysed by enolase 1/2/3: ATE40_000560, ATE40_008815, ATE40_015070.
* 2-Phospho-D-glycerate <=> 3-Phospho-D-glycerate (R01518, EC 5.4.2.11, 5.4.2.12). Catalysed by 2,3-bisphosphoglycerate-dependent phosphoglycerate mutase: gpmA (ATE40_003060); 2,3-bisphosphoglycerate-independent phosphoglycerate mutase: ATE40_020355; 2,3-bisphosphoglycerate-dependent phosphoglycerate mutase: ATE40_023905.
* Ammonia <=> Carbamoyl phosphate. ATP + Ammonia + HCO3- <=> ADP + Carbamoyl phosphate + H2O (R00150, EC 2.7.2.2). Catalysed by carbamate kinase: ATE40_002330.
* Ammonia <=> L-Glutamine. L-Glutamine + H2O <=> L-Glutamate + Ammonia (R00256, EC 3.5.1.2, 6.3.5.5). Catalysed by glutaminase: ATE40_017435; carbamoyl-phosphate synthase large subunit: ATE40_000130; carbamoyl-phosphate synthase small subunit: ATE40_000125.
* L-Proline <=> (S)-1-Pyrroline-5-carboxylate. L-Proline + Quinone <=> (S)-1-Pyrroline-5-carboxylate + Hydroquinone (R01253, EC 1.5.5.2). Catalysed by RHH-type transcriptional regulator, proline utilization regulon repressor / proline dehydrogenase / delta 1-pyrroline-5-carboxylate dehydrogenase: putA (ATE40_011220).
* Links Glycerol and Glycerone. Glycerol + NAD+ <=> Glycerone + NADH + H+ (R01034, EC 1.1.1.6). Catalysed by glycerol dehydrogenase: gldA (ATE40_017750).
* Links D-Glyceraldehyde and D-Glycerate. D-Glyceraldehyde + NAD+ + H2O <=> D-Glycerate + NADH + H+ (R01752, EC 1.2.1.3). Catalysed by aldehyde dehydrogenase (NAD+): ATE40_008415.
* Phosphatidate <=> CDP-diacylglycerol. CDP-diacylglycerol + H2O <=> CMP + Phosphatidate (R01797, EC 3.6.1.26). Catalysed by CDP-diacylglycerol pyrophosphatase: ATE40_018355.
* CDP-diacylglycerol <=> Phosphatidylserine. CDP-diacylglycerol + L-Serine <=> CMP + Phosphatidylserine (R01800, EC 2.7.8.8). Catalysed by CDP-diacylglycerol---serine O-phosphatidyltransferase: pssA (ATE40_015985).
* Phosphatidate <=> CDP-diacylglycerol. CTP + Phosphatidate <=> Diphosphate + CDP-diacylglycerol (R01799, EC 2.7.7.41). Catalysed by phosphatidate cytidylyltransferase: cdsA (ATE40_016185).
* Phosphatidylcholine <=> 1,2-Diacyl-sn-glycerol. Phosphatidylcholine + H2O <=> 1,2-Diacyl-sn-glycerol + Choline phosphate (R01312, EC 3.1.4.3). Catalysed by phospholipase C: ATE40_017525.
* 1,2-Diacyl-sn-glycerol <=> Phosphatidate. ATP + 1,2-Diacyl-sn-glycerol <=> ADP + Phosphatidate (R02240, EC 2.7.1.107). Catalysed by diacylglycerol kinase (ATP): ATE40_018700.
* Phosphatidylethanolamine <=> 1,2-Diacyl-sn-glycerol. Phosphatidylethanolamine + H2O <=> 1,2-Diacyl-sn-glycerol + Ethanolamine phosphate (R02052, EC 3.1.4.3). Catalysed by phospholipase C: ATE40_017525.
* N-Acetyl-L-glutamate 5-semialdehyde <=> N-Acetyl-L-glutamate 5-phosphate. N-Acetyl-L-glutamate 5-semialdehyde + Orthophosphate + NADP+ <=> N-Acetyl-L-glutamate 5-phosphate + NADPH + H+ (R03443, EC 1.2.1.38). Catalysed by N-acetyl-gamma-glutamyl-phosphate reductase: ATE40_020160.
* L-Ornithine <=> Putrescine. L-Ornithine <=> Putrescine + CO2 (R00670, EC 4.1.1.17). Catalysed by ornithine decarboxylase: ATE40_017465, ATE40_022950.
* sn-Glycerol 3-phosphate <=> 1-Acyl-sn-glycerol 3-phosphate. sn-Glycerol 3-phosphate + Acyl-CoA <=> 1-Acyl-sn-glycerol 3-phosphate + CoA (R00851, EC 2.3.1.15). Catalysed by glycerol-3-phosphate O-acyltransferase: ATE40_018705.
* D-Ribulose 5-phosphate <=> D-Xylulose 5-phosphate (R01529, EC 5.1.3.1). Catalysed by ribulose-phosphate 3-epimerase: ATE40_019390.
* 2-Polyprenyl-3-methyl-6-methoxy-1,4-benzoquinone <=> 2-Polyprenyl-3-methyl-5-hydroxy-6-methoxy-1,4-benzoquinone. 2-Polyprenyl-3-methyl-6-methoxy-1,4-benzoquinone + Reduced acceptor + Oxygen <=> 2-Polyprenyl-3-methyl-5-hydroxy-6-methoxy-1,4-benzoquinone + Acceptor + H2O (R08775, EC 1.14.13.-). Catalysed by 3-demethoxyubiquinol 3-hydroxylase: ubiF.
* D-Fructose 6-phosphate <=> D-Fructose 1,6-bisphosphate. ATP + D-Fructose 6-phosphate <=> ADP + D-Fructose 1,6-bisphosphate (R00756, EC 2.7.1.11). Catalysed by 6-phosphofructokinase 1: ATE40_020290.
* D-Fructose 1,6-bisphosphate <=> Glycerone phosphate + D-Glyceraldehyde 3-phosphate (R01068, EC 4.1.2.13). Catalysed by fructose-bisphosphate aldolase, class II: ATE40_016950; fructose-bisphosphate aldolase, class I: ATE40_014995.
* D-Glyceraldehyde 3-phosphate <=> Glycerone phosphate (R01015, EC 5.3.1.1). Catalysed by triosephosphate isomerase (TIM): ATE40_020280.
* D-Glyceraldehyde 3-phosphate <=> 3-Phospho-D-glyceroyl phosphate. D-Glyceraldehyde 3-phosphate + Orthophosphate + NAD+ <=> 3-Phospho-D-glyceroyl phosphate + NADH + H+ (R01061, EC 1.2.1.12). Catalysed by glyceraldehyde 3-phosphate dehydrogenase (phosphorylating): ATE40_010340, ATE40_012420.
* D-Glyceraldehyde 3-phosphate + D-Fructose 6-phosphate <=> D-Erythrose 4-phosphate + D-Xylulose 5-phosphate. D-Fructose 6-phosphate + D-Glyceraldehyde 3-phosphate <=> D-Erythrose 4-phosphate + D-Xylulose 5-phosphate (R01067, EC 2.2.1.1). Catalysed by transketolase: ATE40_013760, ATE40_013765, ATE40_017030.
* D-Glyceraldehyde 3-phosphate + Sedoheptulose 7-phosphate <=> D-Xylulose 5-phosphate + D-Ribose 5-phosphate. Sedoheptulose 7-phosphate + D-Glyceraldehyde 3-phosphate <=> D-Ribose 5-phosphate + D-Xylulose 5-phosphate (R01641, EC 2.2.1.1). Catalysed by transketolase: ATE40_013760, ATE40_013765, ATE40_017030.
* D-Ribose 5-phosphate <=> 5-Phospho-alpha-D-ribose 1-diphosphate. ATP + D-Ribose 5-phosphate <=> AMP + 5-Phospho-alpha-D-ribose 1-diphosphate (R01049, EC 2.7.6.1). Catalysed by ribose-phosphate pyrophosphokinase: ATE40_006610.
* D-Glyceraldehyde 3-phosphate + Sedoheptulose 7-phosphate <=> D-Erythrose 4-phosphate + D-Fructose 6-phosphate. Sedoheptulose 7-phosphate + D-Glyceraldehyde 3-phosphate <=> D-Erythrose 4-phosphate + D-Fructose 6-phosphate (R08575, EC 2.2.1.2). Catalysed by transaldolase: ATE40_000030.
* D-Fructose 6-phosphate <=> D-Fructose 1,6-bisphosphate. D-Fructose 1,6-bisphosphate + H2O <=> D-Fructose 6-phosphate + Orthophosphate (R00762, EC 3.1.3.11). Catalysed by fructose-1,6-bisphosphatase II: ATE40_020250; fructose-1,6-bisphosphatase I: ATE40_022720.
* 2-Oxoadipate <=> Glutaryl-CoA. 2-Oxoadipate + CoA + NAD+ <=> Glutaryl-CoA + CO2 + NADH + H+ (R01933, EC 1.2.1.-). Catalysed by dihydrolipoyl dehydrogenase: ATE40_017300, ATE40_020135; 2-oxoglutarate dehydrogenase E2 component (dihydrolipoamide succinyltransferase): ATE40_002905.
* Indole <=> L-Tryptophan. L-Serine + Indole <=> L-Tryptophan + H2O (R00674, EC 4.2.1.20). Catalysed by tryptophan synthase alpha chain: ATE40_010035.
* L-Arginine <=> Urea + L-Ornithine. L-Arginine + H2O <=> L-Ornithine + Urea (R00551, EC 3.5.3.1). Catalysed by arginase: ATE40_019775.
* Urea <=> Urea-1-carboxylate. ATP + Urea + HCO3- <=> ADP + Orthophosphate + Urea-1-carboxylate (R00774, EC 6.3.4.6). Catalysed by urea/guanidine carboxylase: ATE40_003780.
* Urea-1-carboxylate <=> CO2. Urea-1-carboxylate + H2O <=> 2 CO2 + 2 Ammonia (R00005, EC 3.5.1.54). Catalysed by allophanate hydrolase: ATE40_003775.
* Prephenate <=> 3-(4-Hydroxyphenyl)pyruvate. Prephenate + NAD+ <=> 3-(4-Hydroxyphenyl)pyruvate + CO2 + NADH + H+ (R01728, EC 1.3.1.12). Catalysed by chorismate mutase / prephenate dehydrogenase: tyrA.
* Isocitrate <=> Oxalosuccinate. Isocitrate + NADP+ <=> Oxalosuccinate + NADPH + H+ (R01899, EC 1.1.1.42). Catalysed by isocitrate dehydrogenase: ATE40_006810.
* Oxalosuccinate <=> 2-Oxoglutarate. Oxalosuccinate <=> 2-Oxoglutarate + CO2 (R00268, EC 1.1.1.42). Catalysed by isocitrate dehydrogenase: ATE40_006810.
* (S)-Malate <=> Oxaloacetate. (S)-Malate + Quinone <=> Oxaloacetate + Hydroquinone (R00361, EC 1.1.5.4). Catalysed by malate dehydrogenase (quinone): ATE40_004340.
* (S)-Malate <=> Fumarate. (S)-Malate <=> Fumarate + H2O (R01082, EC 4.2.1.2). Catalysed by fumarate hydratase, class I: ATE40_017355; fumarate hydratase, class II: ATE40_008185.
* D-Glucose 1-phosphate <=> alpha-D-Glucose 6-phosphate (R00959, EC 5.4.2.2). Catalysed by phosphoglucomutase: ATE40_002770.
* alpha-D-Glucose 6-phosphate <=> beta-D-Glucose 6-phosphate (R02739, EC 5.1.3.15, 5.3.1.9). Catalysed by glucose-6-phosphate 1-epimerase: ATE40_010345; glucose-6-phosphate isomerase: ATE40_018780.
* beta-D-Glucose 6-phosphate <=> D-Glucono-1,5-lactone 6-phosphate. beta-D-Glucose 6-phosphate + NADP+ <=> D-Glucono-1,5-lactone 6-phosphate + NADPH + H+ (R02736, EC 1.1.1.363, 1.1.1.49). Catalysed by glucose-6-phosphate 1-dehydrogenase: ATE40_010525.
* D-Glucono-1,5-lactone 6-phosphate <=> 6-Phospho-D-gluconate. D-Glucono-1,5-lactone 6-phosphate + H2O <=> 6-Phospho-D-gluconate (R02035, EC 3.1.1.31). Catalysed by 6-phosphogluconolactonase: ATE40_003160, ATE40_018220.
* beta-D-Glucose 6-phosphate <=> D-Glucono-1,5-lactone 6-phosphate. beta-D-Glucose 6-phosphate + NAD+ <=> D-Glucono-1,5-lactone 6-phosphate + NADH + H+ (R10907, EC 1.1.1.363). Catalysed by glucose-6-phosphate 1-dehydrogenase: ATE40_010525.
* alpha-D-Glucose 6-phosphate <=> beta-D-Fructose 6-phosphate (R02740, EC 5.3.1.9). Catalysed by glucose-6-phosphate isomerase: ATE40_018780.
* alpha-D-Glucose 6-phosphate <=> D-Fructose 6-phosphate (R13199, EC 5.3.1.9). Catalysed by glucose-6-phosphate isomerase: ATE40_018780.
* D-Glucose 1-phosphate <=> D-Glucose 6-phosphate (R08639, EC 5.4.2.2). Catalysed by phosphoglucomutase: ATE40_002770.
* D-Glucose 6-phosphate <=> D-Glucose. ATP + D-Glucose <=> ADP + D-Glucose 6-phosphate (R00299, EC 2.7.1.2). Catalysed by glucokinase: ATE40_014260.
* D-Gluconic acid <=> 6-Phospho-D-gluconate. ATP + D-Gluconic acid <=> ADP + 6-Phospho-D-gluconate (R01737, EC 2.7.1.12). Catalysed by gluconokinase: gntK (ATE40_018855), gntK (ATE40_019620).
* D-Glucose 6-phosphate <=> D-Fructose 6-phosphate (R00771, EC 5.3.1.9). Catalysed by glucose-6-phosphate isomerase: ATE40_018780.
* myo-Inositol <=> 2,4,6/3,5-Pentahydroxycyclohexanone. myo-Inositol + NAD+ <=> 2,4,6/3,5-Pentahydroxycyclohexanone + NADH + H+ (R01183, EC 1.1.1.18). Catalysed by myo-inositol 2-dehydrogenase / D-chiro-inositol 1-dehydrogenase: ATE40_019660.
* Starch <=> D-Glucose 1-phosphate. Starch + Orthophosphate <=> Amylose + D-Glucose 1-phosphate (R02111, EC 2.4.1.1). Catalysed by glycogen phosphorylase: ATE40_019555, ATE40_019585; 4-alpha-glucanotransferase: ATE40_019550.
* Starch <=> Maltose + Dextrin. Starch <=> Dextrin + Maltose (R02112, EC 3.2.1.1). Catalysed by alpha-amylase: ATE40_003645, ATE40_020965.
* Maltodextrin <=> Maltose. Maltodextrin + H2O <=> Maltose (R11262, EC 3.2.1.1). Catalysed by alpha-amylase: ATE40_003645, ATE40_020965.
* O-Succinyl-L-homoserine <=> Succinate + L-Cystathionine. O-Succinyl-L-homoserine + L-Cysteine <=> L-Cystathionine + Succinate (R03260, EC 2.5.1.48). Catalysed by cystathionine gamma-synthase: ATE40_020185.
* Succinate <=> Succinyl-CoA. ATP + Succinate + CoA <=> ADP + Orthophosphate + Succinyl-CoA (R00405, EC 6.2.1.5). Catalysed by succinyl-CoA synthetase alpha subunit: ATE40_002915; succinyl-CoA synthetase beta subunit: ATE40_002910.
* Succinate <=> Fumarate. Quinone + Succinate <=> Hydroquinone + Fumarate (R02164, EC 1.3.5.1). Catalysed by succinate dehydrogenase flavoprotein subunit: ATE40_002890; succinate dehydrogenase iron-sulfur subunit: ATE40_002895; succinate dehydrogenase cytochrome b subunit: ATE40_002880; succinate dehydrogenase membrane anchor subunit: ATE40_002885; succinate dehydrogenase flavoprotein subunit: ATE40_022475; succinate dehydrogenase iron-sulfur subunit: ATE40_022470; succinate dehydrogenase subunit C: ATE40_022465; succinate dehydrogenase subunit D: ATE40_022460.
* L-Threonine <=> Glycine. L-Threonine <=> Glycine + Acetaldehyde (R00751, EC 4.1.2.48). Catalysed by threonine aldolase: ATE40_005090.
* Aminofructose 6-phosphate <=> Iminoerythrose 4-phosphate. Aminofructose 6-phosphate + D-Ribose 5-phosphate <=> Iminoerythrose 4-phosphate + Sedoheptulose 7-phosphate (R06590, EC 2.2.1.1). Catalysed by transketolase: ATE40_013760, ATE40_013765, ATE40_017030.
* Xanthosine 5'-phosphate <=> Xanthosine. Xanthosine 5'-phosphate + H2O <=> Xanthosine + Orthophosphate (R02719, EC 3.1.3.5). Catalysed by 5'-nucleotidase: ATE40_002700; 5'-nucleotidase / UDP-sugar diphosphatase: ushA (ATE40_002135).
* L-Asparagine <=> L-Aspartate. ATP + L-Aspartate + Ammonia <=> AMP + Diphosphate + L-Asparagine (R00483, EC 6.3.1.1). Catalysed by aspartate--ammonia ligase: ATE40_020730.
* L-Asparagine <=> L-Aspartate. L-Asparagine + H2O <=> L-Aspartate + Ammonia (R00485, EC 3.5.1.1). Catalysed by L-asparaginase: ATE40_005230, ATE40_010315; L-asparaginase / beta-aspartyl-peptidase: ATE40_004440.
* L-Asparagine <=> L-Aspartate. ATP + L-Aspartate + L-Glutamine + H2O <=> AMP + Diphosphate + L-Asparagine + L-Glutamate (R00578, EC 6.3.5.4). Catalysed by asparagine synthase (glutamine-hydrolysing): asnB (ATE40_002690).
* N-Acetylornithine <=> L-Ornithine. N-Acetylornithine + H2O <=> Acetate + L-Ornithine (R00669, EC 3.5.1.16). Catalysed by acetylornithine deacetylase: ATE40_020165.
* Ethanol <=> Acetaldehyde. Ethanol + NAD+ <=> Acetaldehyde + NADH + H+ (R00754, EC 1.1.1.1). Catalysed by S-(hydroxymethyl)glutathione dehydrogenase / alcohol dehydrogenase: ATE40_004480; acetaldehyde dehydrogenase / alcohol dehydrogenase: ATE40_010200; alcohol dehydrogenase, propanol-preferring: ATE40_008725; alcohol / (R,R)-butanediol / aldehyde dehydrogenase: ATE40_008875.
* 5-Phosphoribosylamine <=> 5-Phospho-alpha-D-ribose 1-diphosphate. 5-Phosphoribosylamine + Diphosphate + L-Glutamate <=> L-Glutamine + 5-Phospho-alpha-D-ribose 1-diphosphate + H2O (R01072, EC 2.4.2.14). Catalysed by amidophosphoribosyltransferase: ATE40_013840.
* L-Leucine <=> 4-Methyl-2-oxopentanoate. L-Leucine + 2-Oxoglutarate <=> 4-Methyl-2-oxopentanoate + L-Glutamate (R01090, EC 2.6.1.42). Catalysed by branched-chain amino acid aminotransferase: ATE40_020050.
* Butanoyl-CoA <=> Crotonoyl-CoA. Butanoyl-CoA + NAD+ <=> Crotonoyl-CoA + NADH + H+ (R01171, EC 1.3.1.44). Catalysed by enoyl-[acyl-carrier protein] reductase / trans-2-enoyl-CoA reductase (NAD+): ATE40_006405.
* Phenyllactate <=> Phenylpyruvate. Phenyllactate + NAD+ <=> Phenylpyruvate + NADH + H+ (R01370, EC 1.1.1.237). Catalysed by hydroxycarboxylate dehydrogenase B: ATE40_006730.
* Phenyllactate <=> Phenylpyruvate. Phenyllactate + NADP+ <=> Phenylpyruvate + NADPH + H+ (R01371, EC 1.1.1.237). Catalysed by hydroxycarboxylate dehydrogenase B: ATE40_006730.
* alpha-D-Glucose <=> beta-D-Glucose (R01602, EC 5.1.3.3). Catalysed by aldose 1-epimerase: ATE40_003070.
* beta-D-Glucose <=> beta-D-Glucose 6-phosphate. ATP + beta-D-Glucose <=> ADP + beta-D-Glucose 6-phosphate (R01600, EC 2.7.1.2). Catalysed by glucokinase: ATE40_014260.
* Apo-[acyl-carrier protein] <=> Acyl-carrier protein. CoA + Apo-[acyl-carrier protein] <=> Adenosine 3',5'-bisphosphate + Acyl-carrier protein (R01625, EC 2.7.8.7). Catalysed by holo-[acyl-carrier protein] synthase: acpS (ATE40_015455); enterobactin synthetase component D / holo-[acyl-carrier protein] synthase: ATE40_012600.
* alpha-D-Glucose <=> alpha-D-Glucose 6-phosphate. ATP + alpha-D-Glucose <=> ADP + alpha-D-Glucose 6-phosphate (R01786, EC 2.7.1.2). Catalysed by glucokinase: ATE40_014260.
* (S)-3-Hydroxybutanoyl-CoA <=> Acetoacetyl-CoA. (S)-3-Hydroxybutanoyl-CoA + NAD+ <=> Acetoacetyl-CoA + NADH + H+ (R01975, EC 1.1.1.35). Catalysed by 3-hydroxyacyl-CoA dehydrogenase / enoyl-CoA hydratase / 3-hydroxybutyryl-CoA epimerase: ATE40_014050; 3-hydroxyacyl-CoA dehydrogenase / enoyl-CoA hydratase / 3-hydroxybutyryl-CoA epimerase / enoyl-CoA isomerase: ATE40_022030.
* N-Acetylornithine <=> N-Acetyl-L-glutamate 5-semialdehyde. N-Acetylornithine + 2-Oxoglutarate <=> N-Acetyl-L-glutamate 5-semialdehyde + L-Glutamate (R02283, EC 2.6.1.11). Catalysed by acetylornithine/N-succinyldiaminopimelate aminotransferase: ATE40_019275.
* Prunasin <=> Mandelonitrile. Prunasin + H2O <=> Mandelonitrile + D-Glucose (R02558, EC 3.2.1.21). Catalysed by beta-glucosidase: ATE40_003530.
* (R,R)-Butane-2,3-diol <=> (R)-Acetoin. (R,R)-Butane-2,3-diol + NAD+ <=> (R)-Acetoin + NADH + H+ (R02946, EC 1.1.1.4). Catalysed by alcohol / (R,R)-butanediol / aldehyde dehydrogenase: ATE40_008875.
* Prunasin <=> Amygdalin. Prunasin + D-Glucose <=> Amygdalin + H2O (R02985, EC 3.2.1.21). Catalysed by beta-glucosidase: ATE40_003530.
* (S)-3-Hydroxybutanoyl-CoA <=> Crotonoyl-CoA. (S)-3-Hydroxybutanoyl-CoA <=> Crotonoyl-CoA + H2O (R03026, EC 4.2.1.17). Catalysed by enoyl-CoA hydratase: ATE40_012025; 3-hydroxyacyl-CoA dehydrogenase / enoyl-CoA hydratase / 3-hydroxybutyryl-CoA epimerase: ATE40_014050; 3-hydroxyacyl-CoA dehydrogenase / enoyl-CoA hydratase / 3-hydroxybutyryl-CoA epimerase / enoyl-CoA isomerase: ATE40_022030.
* (R)-3-(4-Hydroxyphenyl)lactate <=> 3-(4-Hydroxyphenyl)pyruvate. (R)-3-(4-Hydroxyphenyl)lactate + NAD+ <=> 3-(4-Hydroxyphenyl)pyruvate + NADH + H+ (R03337, EC 1.1.1.237). Catalysed by hydroxycarboxylate dehydrogenase B: ATE40_006730.
* (R)-3-(4-Hydroxyphenyl)lactate <=> 3-(4-Hydroxyphenyl)pyruvate. (R)-3-(4-Hydroxyphenyl)lactate + NADP+ <=> 3-(4-Hydroxyphenyl)pyruvate + NADPH + H+ (R03339, EC 1.1.1.237). Catalysed by hydroxycarboxylate dehydrogenase B: ATE40_006730.
* 1-(5-Phospho-D-ribosyl)-5-amino-4-imidazolecarboxylate <=> 1-(5'-Phosphoribosyl)-5-amino-4-(N-succinocarboxamide)-imidazole. ATP + 1-(5-Phospho-D-ribosyl)-5-amino-4-imidazolecarboxylate + L-Aspartate <=> ADP + Orthophosphate + 1-(5'-Phosphoribosyl)-5-amino-4-(N-succinocarboxamide)-imidazole (R04591, EC 6.3.2.6). Catalysed by phosphoribosylaminoimidazole-succinocarboxamide synthase: ATE40_014735.
* 1-(5'-Phosphoribosyl)-5-amino-4-(N-succinocarboxamide)-imidazole <=> 1-(5'-Phosphoribosyl)-5-amino-4-imidazolecarboxamide. 1-(5'-Phosphoribosyl)-5-amino-4-(N-succinocarboxamide)-imidazole <=> Fumarate + 1-(5'-Phosphoribosyl)-5-amino-4-imidazolecarboxamide (R04559, EC 4.3.2.2). Catalysed by adenylosuccinate lyase: ATE40_006775.
* (2S,3S)-3-Hydroxy-2-methylbutanoyl-CoA <=> 2-Methylacetoacetyl-CoA. (2S,3S)-3-Hydroxy-2-methylbutanoyl-CoA + NAD+ <=> 2-Methylacetoacetyl-CoA + NADH + H+ (R04203, EC 1.1.1.35). Catalysed by 3-hydroxyacyl-CoA dehydrogenase / enoyl-CoA hydratase / 3-hydroxybutyryl-CoA epimerase: ATE40_014050; 3-hydroxyacyl-CoA dehydrogenase / enoyl-CoA hydratase / 3-hydroxybutyryl-CoA epimerase / enoyl-CoA isomerase: ATE40_022030.
* (2S,3S)-3-Hydroxy-2-methylbutanoyl-CoA <=> 2-Methylbut-2-enoyl-CoA. (2S,3S)-3-Hydroxy-2-methylbutanoyl-CoA <=> 2-Methylbut-2-enoyl-CoA + H2O (R04204, EC 4.2.1.17). Catalysed by enoyl-CoA hydratase: ATE40_012025; 3-hydroxyacyl-CoA dehydrogenase / enoyl-CoA hydratase / 3-hydroxybutyryl-CoA epimerase: ATE40_014050; 3-hydroxyacyl-CoA dehydrogenase / enoyl-CoA hydratase / 3-hydroxybutyryl-CoA epimerase / enoyl-CoA isomerase: ATE40_022030.
* Ethanol <=> Acetaldehyde. Ethanol + Ubiquinone <=> Acetaldehyde + Ubiquinol (R09479, EC 1.1.5.5). Catalysed by alcohol dehydrogenase (quinone), cytochrome c subunit: ATE40_007295.
* Tabtoxinine-beta-lactam <=> N1-Acetyl-tabtoxinine-beta-lactam. Acetyl-CoA + Tabtoxinine-beta-lactam <=> CoA + N1-Acetyl-tabtoxinine-beta-lactam (R10893, EC 2.3.1.-). Catalysed by acetyltransferase: ATE40_022075.
* UDP-glucose <=> D-Glucose 1-phosphate. UTP + D-Glucose 1-phosphate <=> Diphosphate + UDP-glucose (R00289, EC 2.7.7.9). Catalysed by UTP--glucose-1-phosphate uridylyltransferase: ATE40_004605.
* Sucrose <=> D-Fructose. Sucrose + H2O <=> D-Fructose + D-Glucose (R00801, EC 3.2.1.20, 3.2.1.26). Catalysed by alpha-glucosidase: ATE40_001720, ATE40_015165; beta-fructofuranosidase: ATE40_017575.
* Enzyme N6-(dihydrolipoyl)lysine + NAD+ <=> Enzyme N6-(lipoyl)lysine + NADH + H+ (R07618, EC 1.8.1.4). Catalysed by dihydrolipoyl dehydrogenase: ATE40_017300, ATE40_020135.
* Sinigrin-6-phosphate + H2O <=> Allyl isothiocyanate + Sulfate + D-Glucose 6-phosphate (R13792, EC 3.2.1.86). Catalysed by 6-phospho-beta-glucosidase: ATE40_000745, ATE40_009150, ATE40_021355, ATE40_023235.

[Other genes on the map]
* ATE40_000105: paerucumarin biosynthesis protein PvcA [K22952; EC 4.1.99.24]

This pathway is Biosynthesis of secondary metabolites - Serratia surfactantfaciens.
KEGG pathway ssur01110

[Modules complete in this genome]
* Valine/isoleucine biosynthesis, pyruvate => valine / 2-oxobutanoate => isoleucine (M00019)
* Cysteine biosynthesis, serine => cysteine (M00021)
* Shikimate pathway, phosphoenolpyruvate + erythrose-4P => chorismate (M00022)
* Tryptophan biosynthesis, chorismate => tryptophan (M00023)
* Phenylalanine biosynthesis, chorismate => phenylpyruvate => phenylalanine (M00024)
* Riboflavin biosynthesis, plants and bacteria, GTP => riboflavin/FMN/FAD (M00125)
* Histidine biosynthesis, PRPP => histidine (M00026)
* Glyoxylate cycle (M00012)
* Ubiquinone biosynthesis, prokaryotes, chorismate (+ polyprenyl-PP) => ubiquinol (M00117)
* Pantothenate biosynthesis, valine/L-aspartate => pantothenate (M00119)
* Heme biosynthesis, plants and bacteria, glutamate => heme (M00121)
* C5 isoprenoid biosynthesis, non-mevalonate pathway (M00096)
* Leucine biosynthesis, 2-oxoisovalerate => 2-oxoisocaproate (M00432)
* Prodigiosin biosynthesis, L-proline => prodigiosin (M00837)
